Cardiolipin Biosynthesis CL(10:0/13:0/i-15:0/25:0) (SMP0177315)

Organism: Homo sapiens
Category: Metabolite Pathway / Metabolic

Description
Cardiolipin (CL) is an important component of the inner mitochondrial membrane where it constitutes about 20% of the total lipid composition. It is essential for the optimal function of numerous enzymes that are involved in mitochondrial energy metabolism (Wikipedia). Cardiolipin biosynthesis occurs mainly in the mitochondria, but there also exists an alternative synthesis route for CDP-diacylglycerol that takes place in the endoplasmic reticulum. This second route may supplement this pathway. All membrane-localized enzymes are coloured dark green in the image. First, dihydroxyacetone phosphate (or glycerone phosphate) from glycolysis is used by the cytosolic enzyme glycerol-3-phosphate dehydrogenase [NAD(+)] to synthesize sn-glycerol 3-phosphate. Second, the mitochondrial outer membrane enzyme glycerol-3-phosphate acyltransferase esterifies an acyl-group to the sn-1 position of sn-glycerol 3-phosphate to form 1-acyl-sn-glycerol 3-phosphate (lysophosphatidic acid or LPA). Third, the enzyme 1-acyl-sn-glycerol-3-phosphate acyltransferase converts LPA into phosphatidic acid (PA or 1,2-diacyl-sn-glycerol 3-phosphate) by esterifying an acyl-group to the sn-2 position of the glycerol backbone. PA is then transferred to the inner mitochondrial membrane to continue cardiolipin synthesis. Fourth, magnesium-dependent phosphatidate cytidylyltransferase catalyzes the conversion of PA into CDP-diacylglycerol. Fifth, CDP-diacylglycerol--glycerol-3-phosphate 3-phosphatidyltransferase synthesizes phosphatidylglycerophosphate (PGP). Sixth, phosphatidylglycerophosphatase and protein-tyrosine phosphatase dephosphorylates PGP to form phosphatidylglycerol (PG). Last, cardiolipin synthase catalyzes the synthesis of cardiolipin by transferring a phosphatidyl group from a second CDP-diacylglycerol to PG. It requires a divalent metal cation cofactor.

Reactions among these elements
1. Dihydroxyacetone phosphate + NADH => Glycerol 3-phosphate + NAD; catalyst: Glycerol-3-phosphate dehydrogenase [NAD(+)], cytoplasmic (GPD1)
2. Decanoyl-CoA + Glycerol 3-phosphate => Coenzyme A + LysoPA(10:0/0:0); catalyst: Glycerol-3-phosphate acyltransferase (GPAM), glycerol-3-phosphate acyltransferase
3. LysoPA(10:0/0:0) + Tridecanoyl-CoA => Coenzyme A + PA(10:0/13:0); catalyst: 1-Acyl-sn-glycerol-3-phosphate acyltransferase epsilon

Proteins
Glycerol-3-phosphate dehydrogenase [NAD(+)], cytoplasmic (GPD1, P21695); 1-Acyl-sn-glycerol-3-phosphate acyltransferase epsilon (AGPAT5, Q9NUQ2); Phosphatidate cytidylyltransferase 2 (CDS2, O95674); CDP-diacylglycerol--glycerol-3-phosphate 3-phosphatidyltransferase, mitochondrial (PGS1, Q32NB8); Phosphatidylglycerophosphatase and protein-tyrosine phosphatase 1 (PTPMT1, Q8WUK0); Cardiolipin synthase (CRLS1, Q9UJA2); Glycerol-3-phosphate acyltransferase

Genes in the diagram
GPAM

Metabolites
Coenzyme A; Cytidine monophosphate; Cytidine triphosphate; Decanoyl-CoA; Dihydroxyacetone phosphate; Glycerol 3-phosphate; Hydrogen Ion; LysoPA(10:0/0:0); NAD; NADH; PA(10:0/13:0); PG(16:0/16:0); Phosphate; Pyrophosphate; Tridecanoyl-CoA; Water

References
PMID 16678169, PMID 21173190, PMID 22409430, PMID 16460752, PMID 24549054, PMID 7772607, PMID 14702039, PMID 17974005